One subsystem of Gut microbiome atlas model msp_0230, a genome-scale metabolic model of Alistipes inops == Tidjanibacter massiliensis (metagenomic species pangenome msp_0230): 10 reactions.
The model file names no subsystems; reactions are grouped by the subsystem or pathway that their identifiers have in BiGG, VMH, KEGG or MetaCyc, so a group may be only a fragment of its pathway.

1. 2,5-dioxopentanoate:NADP+ 5-oxidoreductase, EC 1.2.1.26
   H2O + NADP + 2,5-Dioxopentanoate => NADPH + 2-Oxoglutarate + 2 H+  (cytosol)

2. UTP:alpha-D-glucose-1-phosphate uridylyltransferase, EC 2.7.7.9
   UTP + Glucose-1-phosphate <=> PPi + UDP-glucose  (cytosol)

3. UDPglucose:NAD+ oxidoreductase, EC 1.1.1.22
   H2O + 2 NAD + UDP-glucose => 2 NADH + 3 H+ + UDPglucuronate  (cytosol)

4. D-Xylose ketol-isomerase, EC 5.3.1.5
   Xylose <=> D-Lyxulose  (cytosol)

5. ATP:D-xylulose 5-phosphotransferase, EC 2.7.1.17
   ATP + D-Lyxulose => ADP + D-Xylulose5-phosphate  (cytosol)

6. L-Arabinose ketol-isomerase, EC 5.3.1.4
   L-Arabinose <=> L-Ribulose  (cytosol)

7. ATP:L-rhamnulose 1-phosphotransferase, EC 2.7.1.5
   ATP + L-Lyxulose <=> ADP + L-Xylulose 1-phosphate  (cytosol)

8. D-mannonate hydro-lyase, EC 4.2.1.8
   D-Mannonate => H2O + 2-keto-3-deoxygluconate  (cytosol)

9. rxn05122, EC 3.2.1.67
   H2O + Digalacturonate => 2 D-Galacturonate  (cytosol)

10. beta-D-Glucuronoside glucuronosohydrolase, EC 3.2.1.31
   H2O + Glucuronide => Alcohol + Glucuronate  (cytosol)

Subsystem: Pentose and glucuronate interconversions